Carbon fixation in photosynthetic organisms in Gardnerella vaginalis 284V
Subsystem of 698950.3 (emmamglass/Gardnerella_Pangenome), a genome-scale metabolic model of Gardnerella vaginalis 284V. It holds 3 reactions and 4 genes.
The model file names no subsystems; reactions are grouped by the subsystem or pathway that their identifiers have in BiGG, VMH, KEGG or MetaCyc, so a group may be only a fragment of its pathway.
Identifiers like apv:Apar_0129 are KEGG genes, often of other species, which seem to stand in for this genome's matching genes.

reaction | equation | compartment | EC | gene rule | PMID
rxn31366_c: Transketolase, Putative | D-fructose-6-phosphate + Glyceraldehyde3-phosphate <=> D-Erythrose4-phosphate + D-Xylulose5-phosphate | cytosol | 2.2.1.1 | apv:Apar_0129 or gvh:HMPREF9231_0780 | -
rxn31868_c: Sedoheptulose 1,7-Bisphosphate D-Glyceraldehyde-3-Phosphate-Lyase | Glycerone-phosphate + D-Erythrose4-phosphate <=> Sedoheptulose 1,7-bisphosphate | cytosol | 4.1.2.-, 4.1.2.13 | gvh:HMPREF9231_1338 | -
rxn15060_c: D-fructose-6-phosphate D-erythrose-4-phosphate-lyase (adding phosphate, acetyl-phosphate-forming) | 6-O-phosphonato-beta-D-fructofuranose + Phosphate => H2O + Acetylphosphate + D-Erythrose4-phosphate | cytosol | 4.1.2.22 | gvg:HMPREF0421_20576 | -

Genes: apv:Apar_0129, gvh:HMPREF9231_0780, gvh:HMPREF9231_1338, gvg:HMPREF0421_20576